One subsystem of blankName (saracardoso/Metabolic_Models), a genome-scale metabolic model of Homo sapiens: 8 reactions and 7 genes.

1. MAR03027
   L-carnitine [cytosol] + malonyl-carnitin [peroxisome] <-> L-carnitine [peroxisome] + malonyl-carnitin [cytosol]
   Evidence: PMID 14598172, 18406340, 6361812, 8132483, 1735445, 1988962, 2351134, 2355017, 7892212

2. MAR03028, EC 2.3.1.21
   CoA + malonyl-carnitin <-> L-carnitine + malonyl-CoA  (peroxisome)
   Genes: CPT1A or CPT1C or CPT1B
   Evidence: PMID 1735445, 1988962, 2355017, 6361812, 7892212

3. MAR03029
   L-carnitine [cytosol] + O-acetylcarnitine [peroxisome] <-> L-carnitine [peroxisome] + O-acetylcarnitine [cytosol]
   Genes: CRAT
   Evidence: PMID 14598172, 1735445, 18406340, 1988962, 2351134, 2355017, 6361812, 7892212, 8132483

4. MAR03030, EC 2.3.1.7
   CoA + O-acetylcarnitine <-> acetyl-CoA + L-carnitine  (peroxisome)
   Genes: CRAT
   Evidence: PMID 2351134, 12562770, 14598172, 2351134, 6361812, 8132483

5. MAR03033
   L-carnitine [cytosol] + L-octanoylcarnitine [peroxisome] <-> L-carnitine [peroxisome] + L-octanoylcarnitine [cytosol]
   Genes: SLC25A20 or SLC25A29
   Evidence: PMID 14598172, 18406340, 6361812, 8132483, 1735445, 1988962, 2351134, 2355017, 7892212

6. MAR03034, EC 2.3.1.137
   CoA + L-octanoylcarnitine <-> L-carnitine + octanoyl-CoA  (peroxisome)
   Genes: CROT
   Evidence: PMID 1735445, 1988962, 2355017, 6361812, 7892212

7. MAR03037, EC 2.3.1.137
   CoA + O-propanoylcarnitine <-> L-carnitine + propanoyl-CoA  (peroxisome)
   Genes: CRAT
   Evidence: PMID 2351134, 12562770

8. MAR03035
   L-carnitine [cytosol] + O-propanoylcarnitine [peroxisome] -> L-carnitine [peroxisome] + O-propanoylcarnitine [cytosol]
   Genes: SLC25A20 or SLC25A29 Closed in the default model.

Subsystem: Carnitine shuttle (peroxisomal)